Amino sugar and nucleotide sugar metabolism - Rhodococcus sp. W8901
KEGG pathway rhwq00520
Organism: Rhodococcus sp. W8901 (Prokaryotes > Bacteria > Actinomycetota > Rhodococcus)
The steps and any description are KEGG's general ones. This genome's genes are matched to them by orthology.
Only part of this genome's gene assignments is listed here.
Class: Metabolism > Glycan biosynthesis and metabolism

UDP-MurNAc biosynthesis, Fru-6P => UDP-MurNAc (module M00995, complete in this genome)
(1) D-Fructose 6-phosphate => D-Glucosamine 6-phosphate. L-Glutamine + D-Fructose 6-phosphate <=> L-Glutamate + D-Glucosamine 6-phosphate (R00768, EC 2.6.1.16). Catalysed by glutamine---fructose-6-phosphate transaminase (isomerizing): glmS (HUN07_12365), glmS (HUN07_20290).
(2) D-Glucosamine 6-phosphate <=> alpha-D-Glucosamine 1-phosphate. Reaction R02060.
(3) alpha-D-Glucosamine 1-phosphate => N-Acetyl-alpha-D-glucosamine 1-phosphate. Acetyl-CoA + alpha-D-Glucosamine 1-phosphate <=> CoA + N-Acetyl-alpha-D-glucosamine 1-phosphate (R05332, EC 2.3.1.157). Catalysed by bifunctional UDP-N-acetylglucosamine pyrophosphorylase / glucosamine-1-phosphate N-acetyltransferase: glmU (HUN07_07645).
(4) N-Acetyl-alpha-D-glucosamine 1-phosphate => UDP-N-acetyl-alpha-D-glucosamine. UTP + N-Acetyl-alpha-D-glucosamine 1-phosphate <=> Diphosphate + UDP-N-acetyl-alpha-D-glucosamine (R00416, EC 2.7.7.23). Catalysed by bifunctional UDP-N-acetylglucosamine pyrophosphorylase / glucosamine-1-phosphate N-acetyltransferase: glmU.
(5) UDP-N-acetyl-alpha-D-glucosamine => UDP-N-acetyl-3-(1-carboxyvinyl)-D-glucosamine. Phosphoenolpyruvate + UDP-N-acetyl-alpha-D-glucosamine <=> UDP-N-acetyl-3-(1-carboxyvinyl)-D-glucosamine + Orthophosphate (R00660, EC 2.5.1.7). Catalysed by UDP-N-acetylglucosamine 1-carboxyvinyltransferase: murA (HUN07_10210).
(6) UDP-N-acetyl-3-(1-carboxyvinyl)-D-glucosamine => UDP-N-acetylmuramate. Reaction R03191 or R03192.

UDP-Glc biosynthesis, Glc => UDP-Glc (module M00549, complete in this genome)
(1) alpha-D-Glucose => alpha-D-Glucose 6-phosphate. ATP + alpha-D-Glucose <=> ADP + alpha-D-Glucose 6-phosphate (R01786, EC 2.7.1.2). Catalysed by glucokinase: HUN07_23435.
(2) alpha-D-Glucose 6-phosphate <=> D-Glucose 1-phosphate. D-Glucose 1-phosphate <=> alpha-D-Glucose 6-phosphate (R00959, EC 5.4.2.2). Catalysed by phosphoglucomutase: HUN07_18595.
(3) D-Glucose 1-phosphate <=> UDP-glucose. Reaction R00289.

Further reactions
- D-Mannose 1-phosphate <=> GDP-mannose. GTP + D-Mannose 1-phosphate <=> Diphosphate + GDP-mannose (R00885, EC 2.7.7.13). Catalysed by mannose-1-phosphate guanylyltransferase: HUN07_19340.
- alpha-D-Galactose => alpha-D-Galactose 1-phosphate. ATP + alpha-D-Galactose <=> ADP + alpha-D-Galactose 1-phosphate (R01092, EC 2.7.1.6). Catalysed by galactokinase: galK (HUN07_22640).
- UDP-glucose <=> UDP-alpha-D-galactose (R00291, EC 5.1.3.2). Catalysed by UDP-glucose 4-epimerase: galE (HUN07_11515).
- UDP-N-acetyl-alpha-D-glucosamine <=> UDP-N-acetyl-D-mannosamine (R00420, EC 5.1.3.14). Catalysed by UDP-N-acetylglucosamine 2-epimerase (non-hydrolysing): wecB (HUN07_02455).
- alpha-D-Glucose 6-phosphate <=> beta-D-Fructose 6-phosphate (R02740, EC 5.3.1.9). Catalysed by glucose-6-phosphate isomerase: pgi (HUN07_00905), pgi (HUN07_06935).
- alpha-D-Glucose 6-phosphate <=> D-Fructose 6-phosphate (R13199, EC 5.3.1.9). Catalysed by glucose-6-phosphate isomerase: pgi.
- D-Glucose 1-phosphate <=> ADP-glucose. ATP + D-Glucose 1-phosphate <=> Diphosphate + ADP-glucose (R00948, EC 2.7.7.27). Catalysed by glucose-1-phosphate adenylyltransferase: glgC (HUN07_08705).

Modules complete in this genome
- UDP-Glc biosynthesis, Glc => UDP-Glc (M00549)
- UDP-Gal biosynthesis, Gal => UDP-Gal (M00554)
- UDP-GlcNAc biosynthesis, prokaryotes, Fru-6P => UDP-GlcNAc (M00909)
- UDP-MurNAc biosynthesis, Fru-6P => UDP-MurNAc (M00995)
- UDP-Galf biosynthesis, UDP-Glc => UDP-Galf (M01004)
- GDP-Man biosynthesis, Fru-6P => GDP-Man (M01000)
